Transport, Outer Membrane in Achromobacter xylosoxidans
Subsystem of Achromobacter xylosoxidans PCF1_G1423 (cristalzucsd/Achromobacter_xylosoxidans), a genome-scale metabolic model of Achromobacter xylosoxidans. It holds 30 reactions and 14 genes.
The model file names no subsystems; reactions are grouped by the subsystem or pathway that their identifiers have in BiGG, VMH, KEGG or MetaCyc, so a group may be only a fragment of its pathway.

reaction | equation | compartment | EC | gene rule | PMID
Inosine transport via diffusion (extracellular to periplasm) | Inosine [extracellular] ⇌ Inosine [periplasm] | several | - | fig|222.448.peg.2993 | -
Coprogen transport via ton system (extracellular) | H+ [periplasm] + Coprogen [extracellular] → H+ [cytoplasm] + Coprogen [periplasm] | several | - | fig|222.448.peg.5454 and fig|222.448.peg.6602 | -
Ferric-dicitrate transport via ton system (extracellular) | H+ [periplasm] + Fe(III)dicitrate [extracellular] → H+ [cytoplasm] + Fe(III)dicitrate [periplasm] | several | - | fig|222.448.peg.5454 | -
Fe-enterobactin transport via ton system (extracellular) | Fe-enterobactin [extracellular] + H+ [periplasm] → H+ [cytoplasm] + Fe-enterobactin [periplasm] | several | - | fig|222.448.peg.2033 and fig|222.448.peg.5454 and fig|222.448.peg.6602 | -
Fatty acid (dodecanoate) transport via facilitated irreversible diffusion (extracellular to periplasm) | Dodecanoate (n-C12:0) [extracellular] → Dodecanoate (n-C12:0) [periplasm] | several | - | fig|222.448.peg.2639 | -
Tetradecanoate transport via facilitated irreversible diffusion (extracellular to periplasm) | Tetradecanoate (n-C14:0) [extracellular] → Tetradecanoate (n-C14:0) [periplasm] | several | - | fig|222.448.peg.2639 | -
Hexadecanoate transport via facilitated irreversible diffusion (extracellular to periplasm) | Hexadecanoate (n-C16:0) [extracellular] → Hexadecanoate (n-C16:0) [periplasm] | several | - | fig|222.448.peg.2639 | -
Octadecanoate transport via facilitated irreversible diffusion (extracellular to periplasm) | Octadecanoate (n-C18:0) [extracellular] → Octadecanoate (n-C18:0) [periplasm] | several | - | fig|222.448.peg.2639 | -
Octadecenoate (n-C18:1) transport via facilitated irreversible diffusion (extracellular to periplasm) | Octadecenoate (n-C18:1) [extracellular] → Octadecenoate (n-C18:1) [periplasm] | several | - | fig|222.448.peg.2639 | -
Copper transport out via proton antiport | H+ [extracellular] + Cu+ [cytoplasm] → H+ [cytoplasm] + Cu+ [extracellular] | several | - | fig|222.448.peg.4301 and fig|222.448.peg.4870 and fig|222.448.peg.5951 | -
Tetradecenoate transport via facilitated irreversible diffusion (extracellular to periplasm) | Tetradecenoate (n-C14:1) [extracellular] → Tetradecenoate (n-C14:1) [periplasm] | several | - | fig|222.448.peg.2639 | -
Hexadecenoate transport via facilitated irreversible diffusion (extracellular to periplasm) | Hexadecenoate (n-C16:1) [extracellular] → Hexadecenoate (n-C16:1) [periplasm] | several | - | fig|222.448.peg.2639 | -
Ferric 2,3-dihydroxybenzoylserine transport via ton system (extracellular) | H+ [periplasm] + Ferric 2,3-dihydroxybenzoylserine [extracellular] → H+ [cytoplasm] + Ferric 2,3-dihydroxybenzoylserine [periplasm] | several | - | (fig|222.448.peg.5984 and fig|222.448.peg.6602) or (fig|222.448.peg.6602 and fig|222.448.peg.5007) | -
Chloramphenicol transport via TolC system | H+ [periplasm] + Chloramphenicol [periplasm] → H+ [cytoplasm] + Chloramphenicol [extracellular] | several | - | fig|222.448.peg.589 and fig|222.448.peg.5120 and fig|222.448.peg.590 | -
Fusidic acid transport via TolC system | Fusidic acid [periplasm] + H+ [periplasm] → H+ [cytoplasm] + Fusidic acid [extracellular] | several | - | fig|222.448.peg.589 and fig|222.448.peg.5120 and fig|222.448.peg.590 | -
Minocycline transport via TolC system | H+ [periplasm] + Minocycline [periplasm] → H+ [cytoplasm] + Minocycline [extracellular] | several | - | fig|222.448.peg.589 and fig|222.448.peg.5120 and fig|222.448.peg.590 | -
Doxorubicin transport via TolC system | H+ [periplasm] + Doxorubicin [periplasm] → H+ [cytoplasm] + Doxorubicin [extracellular] | several | - | fig|222.448.peg.589 and fig|222.448.peg.5120 and fig|222.448.peg.590 | -
Tetracycline transport via TolC system | H+ [periplasm] + Tetracycline [periplasm] → H+ [cytoplasm] + Tetracycline [extracellular] | several | - | fig|222.448.peg.589 and fig|222.448.peg.5120 and fig|222.448.peg.590 | -
Cob(1)alamin transport via ton system (extermal) | H+ [periplasm] + Cob(I)alamin [extracellular] → H+ [cytoplasm] + Cob(I)alamin [periplasm] | several | - | fig|222.448.peg.5454 and fig|222.448.peg.6602 | -
Cobinamide transport via ton system (extermal) | H+ [periplasm] + Cobinamide [extracellular] → H+ [cytoplasm] + Cobinamide [periplasm] | several | - | fig|222.448.peg.5454 and fig|222.448.peg.6602 | -
1-O-methyl-Beta-D-glucuronate via diffusion (extracellular) | 1-O-methyl-Beta-D-glucuronate [extracellular] ⇌ 1-O-methyl-Beta-D-glucuronate [periplasm] | several | - | - | -
Adenosylcobalimin transport via ton system (extermal) | Adenosylcobalamin [extracellular] + H+ [periplasm] → H+ [cytoplasm] + Adenosylcobalamin [periplasm] | several | - | fig|222.448.peg.5454 and fig|222.448.peg.6602 | -
Glucose transport via diffusion (extracellular to periplasm) | D-Glucose [extracellular] ⇌ D-Glucose [periplasm] | several | - | - | -
Ferroxamine transport via ton system (extracellular) | H+ [periplasm] + Generic ferrioxamine-Fe-III [extracellular] → H+ [cytoplasm] + Generic ferrioxamine-Fe-III [periplasm] | several | - | fig|222.448.peg.6173 and fig|222.448.peg.5454 | -
Fe(III)hydroxamine transport via ton system (extracellular) | H+ [periplasm] + Fe(III)hydroxamate [extracellular] → H+ [cytoplasm] + Fe(III)hydroxamate [periplasm] | several | - | fig|222.448.peg.6173 and fig|222.448.peg.5454 and fig|222.448.peg.6602 | -
Ferrichrome transport via ton system (extracellular) | H+ [periplasm] + Ferrichrome [extracellular] → H+ [cytoplasm] + Ferrichrome [periplasm] | several | - | fig|222.448.peg.6602 and fig|222.448.peg.5454 and fig|222.448.peg.6173 | -
Rifampin transport via diffusion (extracellular to periplasm) | Rifampin [extracellular] ⇌ Rifampin [periplasm] | several | - | none (spontaneous) | -
Rifampin transport via TolC system | H+ [periplasm] + Rifampin [periplasm] → H+ [cytoplasm] + Rifampin [extracellular] | several | - | fig|222.448.peg.589 and fig|222.448.peg.5120 and fig|222.448.peg.590 | -
Novobiocin transport via TolC system | Novobiocin [periplasm] + H+ [periplasm] → Novobiocin [extracellular] + H+ [cytoplasm] | several | - | fig|222.448.peg.589 and fig|222.448.peg.5120 and fig|222.448.peg.590 | -
Novobiocin transport via diffusion (extracellular to periplasm) | Novobiocin [extracellular] ⇌ Novobiocin [periplasm] | several | - | none (spontaneous) | -

Genes: fig|222.448.peg.2993, fig|222.448.peg.5454, fig|222.448.peg.6602, fig|222.448.peg.2033, fig|222.448.peg.2639, fig|222.448.peg.4301, fig|222.448.peg.4870, fig|222.448.peg.5951, fig|222.448.peg.5984, fig|222.448.peg.5007, fig|222.448.peg.589, fig|222.448.peg.5120, fig|222.448.peg.590, fig|222.448.peg.6173